The Consensus Genome-Scale Metabolic Model of Yeast (hongzhonglu/digital_cell_course): Transport [erm, gm]
Organism: Saccharomyces cerevisiae S288C
32 reactions and 2 genes.

reaction | equation | compartment | EC | gene rule | PMID
r_3789: diglyceride (1-16:0, 2-16:1) transport, ER membrane-Golgi membrane | diglyceride (1-16:0, 2-16:1) [endoplasmic reticulum membrane] ⇌ diglyceride (1-16:0, 2-16:1) [Golgi membrane] | several | - | - | -
r_3790: diglyceride (1-16:1, 2-16:1) transport, ER membrane-Golgi membrane | diglyceride (1-16:1, 2-16:1) [endoplasmic reticulum membrane] ⇌ diglyceride (1-16:1, 2-16:1) [Golgi membrane] | several | - | - | -
r_3791: diglyceride (1-18:0, 2-16:1) transport, ER membrane-Golgi membrane | diglyceride (1-18:0, 2-16:1) [endoplasmic reticulum membrane] ⇌ diglyceride (1-18:0, 2-16:1) [Golgi membrane] | several | - | - | -
r_3792: diglyceride (1-18:1, 2-16:1) transport, ER membrane-Golgi membrane | diglyceride (1-18:1, 2-16:1) [endoplasmic reticulum membrane] ⇌ diglyceride (1-18:1, 2-16:1) [Golgi membrane] | several | - | - | -
r_3793: diglyceride (1-16:0, 2-18:1) transport, ER membrane-Golgi membrane | diglyceride (1-16:0, 2-18:1) [endoplasmic reticulum membrane] ⇌ diglyceride (1-16:0, 2-18:1) [Golgi membrane] | several | - | - | -
r_3794: diglyceride (1-16:1, 2-18:1) transport, ER membrane-Golgi membrane | diglyceride (1-16:1, 2-18:1) [endoplasmic reticulum membrane] ⇌ diglyceride (1-16:1, 2-18:1) [Golgi membrane] | several | - | - | -
r_3795: diglyceride (1-18:0, 2-18:1) transport, ER membrane-Golgi membrane | diglyceride (1-18:0, 2-18:1) [endoplasmic reticulum membrane] ⇌ diglyceride (1-18:0, 2-18:1) [Golgi membrane] | several | - | - | -
r_3796: diglyceride (1-18:1, 2-18:1) transport, ER membrane-Golgi membrane | diglyceride (1-18:1, 2-18:1) [endoplasmic reticulum membrane] ⇌ diglyceride (1-18:1, 2-18:1) [Golgi membrane] | several | - | - | -
r_3797: phosphatidate (1-16:0, 2-16:1) transport, ER membrane-Golgi membrane | phosphatidate (1-16:0, 2-16:1) [endoplasmic reticulum membrane] ⇌ phosphatidate (1-16:0, 2-16:1) [Golgi membrane] | several | - | - | -
r_3798: phosphatidate (1-16:1, 2-16:1) transport, ER membrane-Golgi membrane | phosphatidate (1-16:1, 2-16:1) [endoplasmic reticulum membrane] ⇌ phosphatidate (1-16:1, 2-16:1) [Golgi membrane] | several | - | - | -
r_3799: phosphatidate (1-18:0, 2-16:1) transport, ER membrane-Golgi membrane | phosphatidate (1-18:0, 2-16:1) [endoplasmic reticulum membrane] ⇌ phosphatidate (1-18:0, 2-16:1) [Golgi membrane] | several | - | - | -
r_3800: phosphatidate (1-18:1, 2-16:1) transport, ER membrane-Golgi membrane | phosphatidate (1-18:1, 2-16:1) [endoplasmic reticulum membrane] ⇌ phosphatidate (1-18:1, 2-16:1) [Golgi membrane] | several | - | - | -
r_3801: phosphatidate (1-16:0, 2-18:1) transport, ER membrane-Golgi membrane | phosphatidate (1-16:0, 2-18:1) [endoplasmic reticulum membrane] ⇌ phosphatidate (1-16:0, 2-18:1) [Golgi membrane] | several | - | - | -
r_3802: phosphatidate (1-16:1, 2-18:1) transport, ER membrane-Golgi membrane | phosphatidate (1-16:1, 2-18:1) [endoplasmic reticulum membrane] ⇌ phosphatidate (1-16:1, 2-18:1) [Golgi membrane] | several | - | - | -
r_3803: phosphatidate (1-18:0, 2-18:1) transport, ER membrane-Golgi membrane | phosphatidate (1-18:0, 2-18:1) [endoplasmic reticulum membrane] ⇌ phosphatidate (1-18:0, 2-18:1) [Golgi membrane] | several | - | - | -
r_3804: phosphatidate (1-18:1, 2-18:1) transport, ER membrane-Golgi membrane | phosphatidate (1-18:1, 2-18:1) [endoplasmic reticulum membrane] ⇌ phosphatidate (1-18:1, 2-18:1) [Golgi membrane] | several | - | - | -
r_3805: 1-phosphatidyl-1D-myo-inositol (1-16:0, 2-16:1) transport, ER membrane-Golgi membrane | 1-phosphatidyl-1D-myo-inositol (1-16:0, 2-16:1) [endoplasmic reticulum membrane] ⇌ 1-phosphatidyl-1D-myo-inositol (1-16:0, 2-16:1) [Golgi membrane] | several | - | - | -
r_3806: 1-phosphatidyl-1D-myo-inositol (1-16:1, 2-16:1) transport, ER membrane-Golgi membrane | 1-phosphatidyl-1D-myo-inositol (1-16:1, 2-16:1) [endoplasmic reticulum membrane] ⇌ 1-phosphatidyl-1D-myo-inositol (1-16:1, 2-16:1) [Golgi membrane] | several | - | - | -
r_3807: 1-phosphatidyl-1D-myo-inositol (1-18:0, 2-16:1) transport, ER membrane-Golgi membrane | 1-phosphatidyl-1D-myo-inositol (1-18:0, 2-16:1) [endoplasmic reticulum membrane] ⇌ 1-phosphatidyl-1D-myo-inositol (1-18:0, 2-16:1) [Golgi membrane] | several | - | - | -
r_3808: 1-phosphatidyl-1D-myo-inositol (1-18:1, 2-16:1) transport, ER membrane-Golgi membrane | 1-phosphatidyl-1D-myo-inositol (1-18:1, 2-16:1) [endoplasmic reticulum membrane] ⇌ 1-phosphatidyl-1D-myo-inositol (1-18:1, 2-16:1) [Golgi membrane] | several | - | - | -
r_3809: 1-phosphatidyl-1D-myo-inositol (1-16:0, 2-18:1) transport, ER membrane-Golgi membrane | 1-phosphatidyl-1D-myo-inositol (1-16:0, 2-18:1) [endoplasmic reticulum membrane] ⇌ 1-phosphatidyl-1D-myo-inositol (1-16:0, 2-18:1) [Golgi membrane] | several | - | - | -
r_3810: 1-phosphatidyl-1D-myo-inositol (1-16:1, 2-18:1) transport, ER membrane-Golgi membrane | 1-phosphatidyl-1D-myo-inositol (1-16:1, 2-18:1) [endoplasmic reticulum membrane] ⇌ 1-phosphatidyl-1D-myo-inositol (1-16:1, 2-18:1) [Golgi membrane] | several | - | - | -
r_3811: 1-phosphatidyl-1D-myo-inositol (1-18:0, 2-18:1) transport, ER membrane-Golgi membrane | 1-phosphatidyl-1D-myo-inositol (1-18:0, 2-18:1) [endoplasmic reticulum membrane] ⇌ 1-phosphatidyl-1D-myo-inositol (1-18:0, 2-18:1) [Golgi membrane] | several | - | - | -
r_3812: 1-phosphatidyl-1D-myo-inositol (1-18:1, 2-18:1) transport, ER membrane-Golgi membrane | 1-phosphatidyl-1D-myo-inositol (1-18:1, 2-18:1) [endoplasmic reticulum membrane] ⇌ 1-phosphatidyl-1D-myo-inositol (1-18:1, 2-18:1) [Golgi membrane] | several | - | - | -
r_3813: phosphatidyl-L-serine (1-16:0, 2-16:1) transport, ER membrane-Golgi membrane | phosphatidyl-L-serine (1-16:0, 2-16:1) [endoplasmic reticulum membrane] ⇌ phosphatidyl-L-serine (1-16:0, 2-16:1) [Golgi membrane] | several | - | NEO1 or DNF3 | -
r_3814: phosphatidyl-L-serine (1-16:1, 2-16:1) transport, ER membrane-Golgi membrane | phosphatidyl-L-serine (1-16:1, 2-16:1) [endoplasmic reticulum membrane] ⇌ phosphatidyl-L-serine (1-16:1, 2-16:1) [Golgi membrane] | several | - | NEO1 or DNF3 | -
r_3815: phosphatidyl-L-serine (1-18:0, 2-16:1) transport, ER membrane-Golgi membrane | phosphatidyl-L-serine (1-18:0, 2-16:1) [endoplasmic reticulum membrane] ⇌ phosphatidyl-L-serine (1-18:0, 2-16:1) [Golgi membrane] | several | - | NEO1 or DNF3 | -
r_3816: phosphatidyl-L-serine (1-18:1, 2-16:1) transport, ER membrane-Golgi membrane | phosphatidyl-L-serine (1-18:1, 2-16:1) [endoplasmic reticulum membrane] ⇌ phosphatidyl-L-serine (1-18:1, 2-16:1) [Golgi membrane] | several | - | NEO1 or DNF3 | -
r_3817: phosphatidyl-L-serine (1-16:0, 2-18:1) transport, ER membrane-Golgi membrane | phosphatidyl-L-serine (1-16:0, 2-18:1) [endoplasmic reticulum membrane] ⇌ phosphatidyl-L-serine (1-16:0, 2-18:1) [Golgi membrane] | several | - | NEO1 or DNF3 | -
r_3818: phosphatidyl-L-serine (1-16:1, 2-18:1) transport, ER membrane-Golgi membrane | phosphatidyl-L-serine (1-16:1, 2-18:1) [endoplasmic reticulum membrane] ⇌ phosphatidyl-L-serine (1-16:1, 2-18:1) [Golgi membrane] | several | - | NEO1 or DNF3 | -
r_3819: phosphatidyl-L-serine (1-18:0, 2-18:1) transport, ER membrane-Golgi membrane | phosphatidyl-L-serine (1-18:0, 2-18:1) [endoplasmic reticulum membrane] ⇌ phosphatidyl-L-serine (1-18:0, 2-18:1) [Golgi membrane] | several | - | NEO1 or DNF3 | -
r_3820: phosphatidyl-L-serine (1-18:1, 2-18:1) transport, ER membrane-Golgi membrane | phosphatidyl-L-serine (1-18:1, 2-18:1) [endoplasmic reticulum membrane] ⇌ phosphatidyl-L-serine (1-18:1, 2-18:1) [Golgi membrane] | several | - | NEO1 or DNF3 | -

Genes: NEO1, DNF3